Aminobenzoate degradation in Klebsiella pneumoniae subsp pneumoniae KPNIH5
Subsystem of AGORA2 Klebsiella pneumoniae subsp pneumoniae KPNIH5, a genome-scale metabolic model of Klebsiella pneumoniae subsp pneumoniae KPNIH5, version 2.01. It holds 9 reactions and 17 genes.
Reactions are grouped by the subsystem they have in other AGORA2 strains.

reaction | equation | compartment | EC | gene rule | PMID
4 hydroxybenzoate carboxy lyase phenol forming | 4-hydroxybenzoate + proton ⇌ Carbon dioxide + Phenol | cytoplasm | - | KPNIH5_RS10705 | -
Aryl dialkyl phosphate hydrolase | Aryl dialkyl phosphate + Water ⇌ Dialkyl phosphate + proton + Phenol | cytoplasm | - | KPNIH5_RS13430 or WP_002923203.1 | -
4-Nitrophenyl phosphate phosphohydrolase | 4-nitrophenyl phosphate(2-) + Water → proton + hydrogenphosphate + 4-Hydroxynitrobenzene, p-Nitrophenol | cytoplasm | 3.1.3.1, 3.1.3.2, 3.1.3.41 | WP_002904861.1 or KPNIH5_RS22660 or WP_002902516.1 or WP_002904854.1 or WP_004232385.1 or WP_002895889.1 or WP_004151530.1 | -
ATP:anthranilate N-adenylyltransferase | anthranilate + ATP ⇌ N-Adenylylanthranilate + Diphosphate | cytoplasm | - | KPNIH5_RS11290 | -
4-aminobenzoate,NADPH:oxygen oxidoreductase (1-hydroxylating, decarboxylating) | 4-Aminobenzoate + 2 proton + Nicotinamide adenine dinucleotide phosphate - reduced + O2 → 4-Aminophenol + Carbon dioxide + Water + Nicotinamide adenine dinucleotide phosphate | cytoplasm | - | KPNIH5_RS21395 or WP_002887467.1 | -
4-aminobenzoate,NADH:oxygen oxidoreductase (1-hydroxylating, decarboxylating) | 4-Aminobenzoate + 2 proton + Nicotinamide adenine dinucleotide - reduced + O2 → 4-Aminophenol + Carbon dioxide + Water + Nicotinamide adenine dinucleotide | cytoplasm | - | KPNIH5_RS21395 or WP_002887467.1 | -
Acylamide aminohydrolase | Benzamide + Water → benzoate + Ammonium | cytoplasm | 3.5.1.4 | KPNIH5_RS07455 or KPNIH5_RS06275 | -
Digallate acylhydrolase | Digallate + Water ⇌ 2 Gallate + proton | cytoplasm | - | WP_004151556.1 | -
Dihydrophloroglucinol hydrolase | Dihydrophloroglucinol + Water ⇌ 3-Hydroxy-5-oxohexanoate + proton | cytoplasm | - | KPNIH5_RS02030 | -

Genes: KPNIH5_RS10705, WP_002904861.1, KPNIH5_RS22660, WP_002902516.1, WP_002904854.1, WP_004232385.1, WP_002895889.1, WP_004151530.1, KPNIH5_RS11290, KPNIH5_RS21395, WP_002887467.1, KPNIH5_RS13430, WP_002923203.1, KPNIH5_RS07455, KPNIH5_RS06275, WP_004151556.1, KPNIH5_RS02030